Threonine and Lysine Metabolism in Sneathia amnii SN35
Subsystem of EMBL GEMs Sneathia amnii SN35, a genome-scale metabolic model of Sneathia amnii SN35. It holds 8 reactions and 6 genes.
The model file names no subsystems; reactions are grouped by the subsystem or pathway that their identifiers have in BiGG, VMH, KEGG or MetaCyc, so a group may be only a fragment of its pathway.

1. Aspartate-semialdehyde dehydrogenase (ASAD), EC 1.2.1.11
   L-Aspartate 4-semialdehyde + NADP+ + Phosphate <=> 4-Phospho-L-aspartate + H+ + NADPH  (cytosol)
   Genes: VC03_RS01455 [WP_046328346_1]

2. Aspartate kinase (ASPK), EC 2.7.2.4
   L-Aspartate + ATP <=> 4-Phospho-L-aspartate + ADP  (cytosol)
   Genes: VC03_RS01440 [WP_046328343_1]

3. Dihydrodipicolinate synthase (DHDPS)
   L-Aspartate 4-semialdehyde + Pyruvate => 2,3-Dihydrodipicolinate + H+ + 2 H2O  (cytosol)
   Genes: dapA [WP_046328344_1]

4. Dihydrodipicolinate reductase (NADPH) (DHDPRy), EC 1.3.1.26
   2,3-Dihydrodipicolinate + H+ + NADPH => NADP+ + 2,3,4,5-Tetrahydrodipicolinate  (cytosol)
   Genes: dapB [WP_046328843_1]

5. Tetrahydrodipicolinate succinylase (THDPS), EC 2.3.1.117
   H2O + Succinyl-CoA + 2,3,4,5-Tetrahydrodipicolinate => CoA + N-Succinyl-2-L-amino-6-oxoheptanedioate  (cytosol)
   Genes: dapD [WP_046328310_1]

6. Succinyldiaminopimelate transaminase (SDPTA), EC 2.6.1.17
   2-Oxoglutarate + N-Succinyl-LL-2,6-diaminoheptanedioate <=> L-Glutamate + N-Succinyl-2-L-amino-6-oxoheptanedioate  (cytosol)

7. Succinyl-diaminopimelate desuccinylase (SDPDS), EC 3.5.1.18
   H2O + N-Succinyl-LL-2,6-diaminoheptanedioate => LL-2,6-Diaminoheptanedioate + Succinate  (cytosol)

8. Diaminopimelate epimerase (DAPE), EC 5.1.1.7
   LL-2,6-Diaminoheptanedioate <=> Meso-2,6-Diaminoheptanedioate  (cytosol)
   Genes: dapF [WP_046328345_1]